alaninedegradationII(toD-lactate) in Zea mays
Subsystem of PlantCoreMetabolism v1.3.0 (sshameer/Sorghum), a genome-scale metabolic model of Zea mays. It holds 4 reactions and 3 genes.

1. ALANINE-AMINOTRANSFERASE-RXN:Alanine aminotransferase (ALANINE_AMINOTRANSFERASE_RXN_x), EC 2.6.1.2
   L-ALPHA-ALANINE + 2-KETOGLUTARATE <=> L-Glutamate + Pyruvate  (peroxisome)

2. ALANINE-AMINOTRANSFERASE-RXN:Alanine aminotransferase (ALANINE_AMINOTRANSFERASE_RXN_c), EC 2.6.1.2
   2-KETOGLUTARATE + L-ALPHA-ALANINE <=> Pyruvate + L-Glutamate  (cytoplasm)

3. ALANINE-AMINOTRANSFERASE-RXN:Alanine aminotransferase (ALANINE_AMINOTRANSFERASE_RXN_m), EC 2.6.1.2
   L-ALPHA-ALANINE + 2-KETOGLUTARATE <=> L-Glutamate + Pyruvate  (mitochondrion)

4. GLUTAMATE-DEHYDROGENASE-RXN:Glutamate dehydrogenase (GLUTAMATE_DEHYDROGENASE_RXN_m), EC 1.4.1.2
   L-Glutamate + NAD + H2O => NADH + NH3 + H+ + 2-KETOGLUTARATE  (mitochondrion)
   Genes: Zm00001d034420 or Zm00001d016419 or Zm00001d025984